Metabolic pathways - Niallia tiangongensis (part 4 of 7)
KEGG pathway ntgc01100
Organism: Niallia tiangongensis (Prokaryotes > Bacteria > Bacilli > Niallia)
Genes are placed on KEGG's reference pathway by orthology. The organism may not use every step.

Thiamine biosynthesis, prokaryotes, AIR (+ DXP/glycine) => TMP/TPP (module M00895, partly present)
4. 1-Deoxy-D-xylulose 5-phosphate + Iminoglycine + Thiocarboxy-[sulfur-carrier protein] <=> 2-[(2R,5Z)-2-Carboxy-4-methylthiazol-5(2H)-ylidene]ethyl phosphate. 1-Deoxy-D-xylulose 5-phosphate + Iminoglycine + Thiocarboxy-[sulfur-carrier protein] <=> 2-[(2R,5Z)-2-Carboxy-4-methylthiazol-5(2H)-ylidene]ethyl phosphate + Sulfur-carrier protein + 2 H2O (R10247, EC 2.8.1.10). Catalysed by thiazole synthase: AB3U99_00135.
5. 2-[(2R,5Z)-2-Carboxy-4-methylthiazol-5(2H)-ylidene]ethyl phosphate <=> 2-(2-Carboxy-4-methylthiazol-5-yl)ethyl phosphate (R09977, EC 5.3.99.10). Catalysed by thiazole tautomerase (transcriptional regulator TenI): AB3U99_00120.
6. New starting compound: Aminoimidazole ribotide <=> 4-Amino-2-methyl-5-(phosphooxymethyl)pyrimidine. Reaction R03472. No gene is listed for this step.
7. 4-Amino-2-methyl-5-(phosphooxymethyl)pyrimidine <=> 4-Amino-5-hydroxymethyl-2-methylpyrimidine diphosphate. Reaction R04509 (thiD), as in step 3 of module M00899.
8. 4-Amino-5-hydroxymethyl-2-methylpyrimidine diphosphate + 2-(2-Carboxy-4-methylthiazol-5-yl)ethyl phosphate <=> Thiamin monophosphate. 4-Amino-5-hydroxymethyl-2-methylpyrimidine diphosphate + 2-(2-Carboxy-4-methylthiazol-5-yl)ethyl phosphate <=> Thiamin monophosphate + Diphosphate + CO2 (R10712, EC 2.5.1.3). Catalysed by thiamine-phosphate pyrophosphorylase: thiE.
9. Thiamin monophosphate <=> Thiamin diphosphate. Reaction R00617. No gene is listed for this step.

Pyrimidine degradation, uracil => beta-alanine, thymine => 3-aminoisobutanoate (module M00046, partly present)
1. Uracil <=> 5,6-Dihydrouracil. 5,6-Dihydrouracil + NAD+ <=> Uracil + NADH + H+ (R00977, EC 1.3.1.1). Catalysed by dihydropyrimidine dehydrogenase (NAD+) subunit PreA: preA (AB3U99_20145).
2. 5,6-Dihydrouracil <=> 3-Ureidopropionate. 5,6-Dihydrouracil + H2O <=> 3-Ureidopropionate (R02269, EC 3.5.2.2). Catalysed by dihydropyrimidinase: hydA (AB3U99_20140).
3. 3-Ureidopropionate <=> beta-Alanine. 3-Ureidopropionate + H2O <=> beta-Alanine + CO2 + Ammonia (R00905, EC 3.5.1.6). Catalysed by beta-ureidopropionase / N-carbamoyl-L-amino-acid hydrolase: AB3U99_05120, AB3U99_20125.
4. New starting compound: Thymine <=> (R)-5,6-Dihydrothymine. (R)-5,6-Dihydrothymine + NAD+ <=> Thymine + NADH + H+ (R11026, EC 1.3.1.1). Catalysed by dihydropyrimidine dehydrogenase (NAD+) subunit PreA: preA.
5. (R)-5,6-Dihydrothymine <=> (R)-3-Ureidoisobutyrate. (R)-5,6-Dihydrothymine + H2O <=> (R)-3-Ureidoisobutyrate (R03055, EC 3.5.2.2). Catalysed by dihydropyrimidinase: hydA.
6. (R)-3-Ureidoisobutyrate <=> (R)-3-Amino-2-methylpropanoate. (R)-3-Ureidoisobutyrate + H2O <=> (R)-3-Amino-2-methylpropanoate + CO2 + Ammonia (R04666, EC 3.5.1.6). Catalysed by beta-ureidopropionase / N-carbamoyl-L-amino-acid hydrolase: AB3U99_05120, AB3U99_20125.

De novo pyrimidine biosynthesis, glutamine (+ PRPP) => UMP (module M00051, partly present)
1. L-Glutamine <=> Carbamoyl phosphate. 2 ATP + L-Glutamine + HCO3- + H2O <=> 2 ADP + Orthophosphate + L-Glutamate + Carbamoyl phosphate (R00575, EC 6.3.5.5). Catalysed by carbamoyl-phosphate synthase large subunit: AB3U99_06515, carB (AB3U99_09465), AB3U99_19670; carbamoyl-phosphate synthase small subunit: AB3U99_06510, AB3U99_09460.
2. Carbamoyl phosphate <=> N-Carbamoyl-L-aspartate. Carbamoyl phosphate + L-Aspartate <=> Orthophosphate + N-Carbamoyl-L-aspartate (R01397, EC 2.1.3.2). Catalysed by aspartate carbamoyltransferase catalytic subunit: AB3U99_09450.
3. N-Carbamoyl-L-aspartate <=> (S)-Dihydroorotate. (S)-Dihydroorotate + H2O <=> N-Carbamoyl-L-aspartate (R01993, EC 3.5.2.3). Catalysed by dihydroorotase: AB3U99_09455.
4. (S)-Dihydroorotate <=> Orotate. (S)-Dihydroorotate + NAD+ <=> Orotate + H+ + NADH (R01869, EC 1.3.1.14). Catalysed by dihydroorotate dehydrogenase (NAD+) catalytic subunit: AB3U99_09475.
5. Orotate + 5-Phospho-alpha-D-ribose 1-diphosphate <=> Orotidine 5'-phosphate. Orotidine 5'-phosphate + Diphosphate <=> Orotate + 5-Phospho-alpha-D-ribose 1-diphosphate (R01870, EC 2.4.2.10). Catalysed by orotate phosphoribosyltransferase: pyrE (AB3U99_09485).
6. Orotidine 5'-phosphate <=> UMP. Orotidine 5'-phosphate <=> UMP + CO2 (R00965, EC 4.1.1.23). Catalysed by orotidine-5'-phosphate decarboxylase: pyrF (AB3U99_09480).

Adenine ribonucleotide degradation, AMP => Urate (module M00958, partly present)
1. AMP <=> IMP. Reaction R00181. No gene is listed for this step.
2. IMP <=> Inosine. IMP + H2O <=> Inosine + Orthophosphate (R01126, EC 3.1.3.5). Catalysed by 5'/3'-nucleotidase: surE (AB3U99_02520); 5'-nucleotidase / UDP-sugar diphosphatase: AB3U99_05445.
3. From the substrate of step 1: AMP <=> Adenosine. AMP + H2O <=> Adenosine + Orthophosphate (R00183, EC 3.1.3.5). Catalysed by 5'/3'-nucleotidase: surE; 5'-nucleotidase / UDP-sugar diphosphatase: AB3U99_05445.
4. Adenosine <=> Inosine. Adenosine + H2O <=> Inosine + Ammonia (R01560, EC 3.5.4.4). Catalysed by purine-nucleoside/S-methyl-5'-thioadenosine phosphorylase / adenosine deaminase: pgeF (AB3U99_09390).
5. Inosine <=> Hypoxanthine. Inosine + Orthophosphate <=> Hypoxanthine + alpha-D-Ribose 1-phosphate (R01863, EC 2.4.2.1). Catalysed by purine-nucleoside phosphorylase: AB3U99_14825; purine-nucleoside phosphorylase: deoD (AB3U99_13895); purine-nucleoside/S-methyl-5'-thioadenosine phosphorylase / adenosine deaminase: pgeF.
6. Hypoxanthine <=> Xanthine. Hypoxanthine + NAD+ + H2O <=> Xanthine + NADH + H+ (R01768, EC 1.17.1.4). Catalysed by xanthine dehydrogenase molybdenum-binding subunit: AB3U99_11590, pucD (AB3U99_12260); xanthine dehydrogenase FAD-binding subunit: AB3U99_12255.
7. Xanthine <=> Urate. Xanthine + NAD+ + H2O <=> Urate + NADH + H+ (R02103, EC 1.17.1.4). Catalysed by xanthine dehydrogenase molybdenum-binding subunit: AB3U99_11590, pucD; xanthine dehydrogenase FAD-binding subunit: AB3U99_12255.

Methylcitrate cycle (module M00982, partly present)
1. Oxaloacetate + Propanoyl-CoA <=> 2-Methylcitrate. 2-Methylcitrate + CoA <=> Propanoyl-CoA + Oxaloacetate + H2O (R00931, EC 2.3.3.5). Catalysed by 2-methylcitrate synthase: citZ.
2. 2-Methylcitrate <=> 2-Methyl-trans-aconitate. Reaction R11263. No gene is listed for this step.
3. 2-Methyl-trans-aconitate <=> (Z)-But-2-ene-1,2,3-tricarboxylate. Reaction R11264. No gene is listed for this step.
4. (Z)-But-2-ene-1,2,3-tricarboxylate <=> (2S,3R)-3-Hydroxybutane-1,2,3-tricarboxylate. (2S,3R)-3-Hydroxybutane-1,2,3-tricarboxylate <=> (Z)-But-2-ene-1,2,3-tricarboxylate + H2O (R04425, EC 4.2.1.99). Catalysed by aconitate hydratase A / 2-methylisocitrate dehydratase: acnA.
5. (2S,3R)-3-Hydroxybutane-1,2,3-tricarboxylate <=> Succinate. Reaction R00409. No gene is listed for this step.
6. Succinate <=> Fumarate. Reaction R02164 (sdhA, sdhB, AB3U99_16860), as in step 8 of module M00009.
7. Fumarate <=> (S)-Malate. Reaction R01082 (AB3U99_03635), as in step 9 of module M00009.
8. (S)-Malate <=> Oxaloacetate. Reaction R00342 (mdh), as in step 10 of module M00009. Alternatively: Reaction R00361 (AB3U99_23810), as in step 10 of module M00009.

Purine degradation, xanthine => urea (module M00546, partly present)
1. Xanthine <=> Urate. Reaction R02103 (AB3U99_11590, pucD, AB3U99_12255), as in step 7 of module M00958.
2. Urate <=> 5-Hydroxyisourate. Urate + NADH + H+ + Oxygen <=> 5-Hydroxyisourate + NAD+ + H2O (R09514, EC 1.14.13.113). Catalysed by FAD-dependent urate hydroxylase: AB3U99_23450.
3. 5-Hydroxyisourate <=> 5-Hydroxy-2-oxo-4-ureido-2,5-dihydro-1H-imidazole-5-carboxylate. 5-Hydroxyisourate + H2O <=> 5-Hydroxy-2-oxo-4-ureido-2,5-dihydro-1H-imidazole-5-carboxylate (R06601, EC 3.5.2.17). Catalysed by 5-hydroxyisourate hydrolase: uraH (AB3U99_12275).
4. 5-Hydroxy-2-oxo-4-ureido-2,5-dihydro-1H-imidazole-5-carboxylate <=> (S)-Allantoin. 5-Hydroxy-2-oxo-4-ureido-2,5-dihydro-1H-imidazole-5-carboxylate <=> (S)-Allantoin + CO2 (R06604, EC 4.1.1.97). Catalysed by 2-oxo-4-hydroxy-4-carboxy-5-ureidoimidazoline decarboxylase: uraD (AB3U99_12270).
5. (S)-Allantoin <=> Allantoate. (S)-Allantoin + H2O <=> Allantoate (R02425, EC 3.5.2.5). Catalysed by allantoinase: AB3U99_12280.
6. Allantoate <=> Urea. Reaction R02422. No gene is listed for this step.

Semi-phosphorylative Entner-Doudoroff pathway, gluconate => glycerate-3P (module M00308, partly present)
1. D-Gluconic acid <=> 2-Dehydro-3-deoxy-D-gluconate. Reaction R01538. No gene is listed for this step.
2. 2-Dehydro-3-deoxy-D-gluconate <=> 2-Dehydro-3-deoxy-6-phospho-D-gluconate. ATP + 2-Dehydro-3-deoxy-D-gluconate <=> ADP + 2-Dehydro-3-deoxy-6-phospho-D-gluconate (R01541, EC 2.7.1.45). Catalysed by 2-dehydro-3-deoxygluconokinase: AB3U99_18470, AB3U99_23175.
3. 2-Dehydro-3-deoxy-6-phospho-D-gluconate <=> D-Glyceraldehyde 3-phosphate + Pyruvate (R05605, EC 4.1.2.14). Catalysed by 2-dehydro-3-deoxyphosphogluconate aldolase / (4S)-4-hydroxy-2-oxoglutarate aldolase: AB3U99_15430, AB3U99_18475.
4. D-Glyceraldehyde 3-phosphate <=> 3-Phospho-D-glyceroyl phosphate. Reaction R01061 (gap, AB3U99_12805), as in step 6 of module M00001. Alternatively: Reaction R01063 (AB3U99_12805), as in step 6 of module M00001.
5. 3-Phospho-D-glyceroyl phosphate <=> 3-Phospho-D-glycerate. Reaction R01512 (pgk), as in step 7 of module M00001.

Cysteine biosynthesis, methionine => cysteine (module M00609, partly present)
1. L-Methionine <=> S-Adenosyl-L-methionine. Orthophosphate + Diphosphate + S-Adenosyl-L-methionine <=> ATP + L-Methionine + H2O (R00177, EC 2.5.1.6). Catalysed by S-adenosylmethionine synthetase: metK (AB3U99_03130), metK (AB3U99_17695).
2. S-Adenosyl-L-methionine <=> S-Adenosyl-L-homocysteine. Reaction R10404. No gene is listed for this step.
3. S-Adenosyl-L-homocysteine <=> S-Ribosyl-L-homocysteine. S-Adenosyl-L-homocysteine + H2O <=> S-Ribosyl-L-homocysteine + Adenine (R00194, EC 3.2.2.9). Catalysed by adenosylhomocysteine nucleosidase: mtnN (AB3U99_16140).
4. S-Ribosyl-L-homocysteine <=> L-Homocysteine. S-Ribosyl-L-homocysteine <=> (S)-4,5-Dihydroxypentane-2,3-dione + L-Homocysteine (R01291, EC 4.4.1.21). Catalysed by S-ribosylhomocysteine lyase: AB3U99_17730.
5. L-Homocysteine <=> L-Cystathionine. O-Acetyl-L-serine + L-Homocysteine <=> L-Cystathionine + Acetate (R10305, EC 2.5.1.134). Catalysed by cystathionine beta-synthase (O-acetyl-L-serine): cysK (AB3U99_16135).
6. L-Cystathionine <=> L-Cysteine. L-Cystathionine + H2O <=> L-Cysteine + Ammonia + 2-Oxobutanoate (R01001, EC 4.4.1.1). Catalysed by cystathionine gamma-lyase / homocysteine desulfhydrase: AB3U99_16130.

Pyrimidine deoxyribonucleotide biosynthesis, UDP => dTTP (module M00938, partly present)
1. UDP <=> dUDP. Reaction R02018 (AB3U99_13245, AB3U99_13250), as in step 7 of module M00053.
2. dUDP <=> dUTP. Reaction R02331 (ndk), as in step 8 of module M00053.
3. dUTP <=> dUMP. Reaction R02100. No gene is listed for this step.
4. dUMP <=> dTMP. dUMP + 5,10-Methylenetetrahydrofolate <=> Dihydrofolate + dTMP (R02101, EC 2.1.1.45). Catalysed by thymidylate synthase: AB3U99_14000.
5. dTMP <=> dTDP. ATP + dTMP <=> ADP + dTDP (R02094, EC 2.7.4.9). Catalysed by dTMP kinase: tmk (AB3U99_00225).
6. dTDP <=> dTTP. ATP + dTDP <=> ADP + dTTP (R02093, EC 2.7.4.6). Catalysed by nucleoside-diphosphate kinase: ndk.

Glucuronate degradation, glucuronate => pyruvate + glyceraldehyde-3P (module M00061, partly present)
1. D-Glucuronate <=> D-Fructuronate (R01482, EC 5.3.1.12). Catalysed by glucuronate isomerase: uxaC (AB3U99_17140), uxaC (AB3U99_23395).
2. D-Fructuronate <=> D-Mannonate. Reaction R02454. No gene is listed for this step.
3. D-Mannonate <=> 2-Dehydro-3-deoxy-D-gluconate. D-Mannonate <=> 2-Dehydro-3-deoxy-D-gluconate + H2O (R05606, EC 4.2.1.8). Catalysed by mannonate dehydratase: uxuA (AB3U99_17135), uxuA (AB3U99_23135).
4. 2-Dehydro-3-deoxy-D-gluconate <=> 2-Dehydro-3-deoxy-6-phospho-D-gluconate. Reaction R01541 (AB3U99_18470, AB3U99_23175), as in step 2 of module M00308.
5. 2-Dehydro-3-deoxy-6-phospho-D-gluconate <=> Pyruvate + D-Glyceraldehyde 3-phosphate. Reaction R05605 (AB3U99_15430, AB3U99_18475), as in step 3 of module M00308.

C5 isoprenoid biosynthesis, mevalonate pathway (module M00095, partly present)
1. Acetyl-CoA <=> Acetoacetyl-CoA. Reaction R00238. No gene is listed for this step.
2. Acetoacetyl-CoA + Acetyl-CoA <=> (S)-3-Hydroxy-3-methylglutaryl-CoA. Reaction R01978. No gene is listed for this step.
3. (S)-3-Hydroxy-3-methylglutaryl-CoA <=> (R)-Mevalonate. Reaction R02082. No gene is listed for this step.
4. (R)-Mevalonate <=> (R)-5-Phosphomevalonate. ATP + (R)-Mevalonate <=> ADP + (R)-5-Phosphomevalonate (R02245, EC 2.7.1.36). Catalysed by mevalonate kinase: mvk (AB3U99_05060).
5. (R)-5-Phosphomevalonate <=> (R)-5-Diphosphomevalonate. ATP + (R)-5-Phosphomevalonate <=> ADP + (R)-5-Diphosphomevalonate (R03245, EC 2.7.4.2). Catalysed by phosphomevalonate kinase: AB3U99_05070.
6. (R)-5-Diphosphomevalonate <=> Isopentenyl diphosphate. ATP + (R)-5-Diphosphomevalonate <=> ADP + Orthophosphate + Isopentenyl diphosphate + CO2 (R01121, EC 4.1.1.33). Catalysed by diphosphomevalonate decarboxylase: mvaD (AB3U99_05065).
7. Isopentenyl diphosphate <=> Dimethylallyl diphosphate. Reaction R01123 (fni), as in step 8 of module M00096.

Galacturonate degradation, bacteria, galacturonate => pyruvate + glyceraldehyde-3P (module M00631, partly present)
1. D-Galacturonate <=> D-Tagaturonate (R01983, EC 5.3.1.12). Catalysed by glucuronate isomerase: uxaC.
2. D-Tagaturonate <=> D-Altronate. Reaction R02555. No gene is listed for this step.
3. D-Altronate <=> 2-Dehydro-3-deoxy-D-gluconate. D-Altronate <=> 2-Dehydro-3-deoxy-D-gluconate + H2O (R01540, EC 4.2.1.7). Catalysed by altronate hydrolase: AB3U99_23390.
4. 2-Dehydro-3-deoxy-D-gluconate <=> 2-Dehydro-3-deoxy-6-phospho-D-gluconate. Reaction R01541 (AB3U99_18470, AB3U99_23175), as in step 2 of module M00308.
5. 2-Dehydro-3-deoxy-6-phospho-D-gluconate <=> Pyruvate + D-Glyceraldehyde 3-phosphate. Reaction R05605 (AB3U99_15430, AB3U99_18475), as in step 3 of module M00308.

Phenylalanine biosynthesis, chorismate => phenylpyruvate => phenylalanine (module M00024, partly present)
1. Chorismate <=> Prephenate (R01715, EC 5.4.99.5). Catalysed by chorismate mutase: aroH (AB3U99_14495); chorismate mutase: AB3U99_16440; 3-deoxy-7-phosphoheptulonate synthase / chorismate mutase: AB3U99_17490.
2. Prephenate <=> Phenylpyruvate. Prephenate <=> Phenylpyruvate + H2O + CO2 (R01373, EC 4.2.1.51). Catalysed by prephenate dehydratase: pheA (AB3U99_16435).
3. Phenylpyruvate <=> L-Phenylalanine. L-Phenylalanine + 2-Oxoglutarate <=> Phenylpyruvate + L-Glutamate (R00694, EC 2.6.1.1, 2.6.1.9). Catalysed by aspartate aminotransferase: AB3U99_14370; histidinol-phosphate aminotransferase: hisC.

Tyrosine biosynthesis, chorismate => HPP => tyrosine (module M00025, partly present)
1. Chorismate <=> Prephenate. Reaction R01715 (aroH, AB3U99_16440, AB3U99_17490), as in step 1 of module M00024.
2. Prephenate <=> 3-(4-Hydroxyphenyl)pyruvate. Prephenate + NAD+ <=> 3-(4-Hydroxyphenyl)pyruvate + CO2 + NADH + H+ (R01728, EC 1.3.1.12). Catalysed by prephenate dehydrogenase: AB3U99_14485.
3. 3-(4-Hydroxyphenyl)pyruvate <=> L-Tyrosine. L-Tyrosine + 2-Oxoglutarate <=> 3-(4-Hydroxyphenyl)pyruvate + L-Glutamate (R00734, EC 2.6.1.1, 2.6.1.9). Catalysed by aspartate aminotransferase: AB3U99_14370; histidinol-phosphate aminotransferase: hisC.

GABA (gamma-Aminobutyrate) shunt (module M00027, partly present)
1. L-Glutamate <=> 4-Aminobutanoate. Reaction R00261. No gene is listed for this step.
2. 4-Aminobutanoate <=> Succinate semialdehyde. 4-Aminobutanoate + 2-Oxoglutarate <=> Succinate semialdehyde + L-Glutamate (R01648, EC 2.6.1.19). Catalysed by 4-aminobutyrate aminotransferase: AB3U99_21150.
3. Succinate semialdehyde <=> Succinate. Succinate semialdehyde + NAD+ + H2O <=> Succinate + NADH + H+ (R00713, EC 1.2.1.16). Catalysed by succinate-semialdehyde dehydrogenase / glutarate-semialdehyde dehydrogenase: AB3U99_20065. Alternatively: Succinate semialdehyde + NADP+ + H2O <=> Succinate + NADPH + H+ (R00714, EC 1.2.1.16, 1.2.1.79). Catalysed by succinate-semialdehyde dehydrogenase / glutarate-semialdehyde dehydrogenase: AB3U99_20065.

CMP-KDO biosynthesis, ribulose-5P => CMP-KDO (module M00063, partly present)
1. D-Ribulose 5-phosphate <=> D-Arabinose 5-phosphate. D-Arabinose 5-phosphate <=> D-Ribulose 5-phosphate (R01530, EC 5.3.1.13). Catalysed by arabinose-5-phosphate isomerase: AB3U99_20230.
2. D-Arabinose 5-phosphate <=> 3-Deoxy-D-manno-octulosonate 8-phosphate. 3-Deoxy-D-manno-octulosonate 8-phosphate + Orthophosphate <=> Phosphoenolpyruvate + D-Arabinose 5-phosphate + H2O (R03254, EC 2.5.1.55). Catalysed by 2-dehydro-3-deoxyphosphooctonate aldolase (KDO 8-P synthase): kdsA (AB3U99_20235).
3. 3-Deoxy-D-manno-octulosonate 8-phosphate <=> 3-Deoxy-D-manno-octulosonate. 3-Deoxy-D-manno-octulosonate 8-phosphate + H2O <=> 3-Deoxy-D-manno-octulosonate + Orthophosphate (R03350, EC 3.1.3.45). Catalysed by 3-deoxy-D-manno-octulosonate 8-phosphate phosphatase (KDO 8-P phosphatase): AB3U99_20225.
4. 3-Deoxy-D-manno-octulosonate <=> CMP-3-deoxy-D-manno-octulosonate. Reaction R03351. No gene is listed for this step.

Histidine degradation, histidine => N-formiminoglutamate => glutamate (module M00045, partly present)
1. L-Histidine <=> Urocanate. L-Histidine <=> Urocanate + Ammonia (R01168, EC 4.3.1.3). Catalysed by histidine ammonia-lyase: hutH (AB3U99_05095).
2. Urocanate <=> 4-Imidazolone-5-propanoate. 4-Imidazolone-5-propanoate <=> Urocanate + H2O (R02914, EC 4.2.1.49). Catalysed by urocanate hydratase: hutU (AB3U99_05105).
3. 4-Imidazolone-5-propanoate <=> N-Formimino-L-glutamate. 4-Imidazolone-5-propanoate + H2O <=> N-Formimino-L-glutamate (R02288, EC 3.5.2.7). Catalysed by imidazolonepropionase: hutI (AB3U99_05110).
4. N-Formimino-L-glutamate <=> N-Formyl-L-glutamate. Reaction R02286. No gene is listed for this step.
5. N-Formyl-L-glutamate <=> L-Glutamate. Reaction R00525. No gene is listed for this step.

Isoleucine biosynthesis, pyruvate => 2-oxobutanoate (module M00535, partly present)
1. Pyruvate <=> (R)-2-Methylmalate. Reaction R07399. No gene is listed for this step.
2. (R)-2-Methylmalate <=> 2-Methylmaleate. (R)-2-Methylmalate <=> 2-Methylmaleate + H2O (R03896, EC 4.2.1.35). Catalysed by 3-isopropylmalate/(R)-2-methylmalate dehydratase large subunit: leuC; 3-isopropylmalate/(R)-2-methylmalate dehydratase small subunit: leuD.
3. 2-Methylmaleate <=> D-erythro-3-Methylmalate. 2-Methylmaleate + H2O <=> D-erythro-3-Methylmalate (R03898, EC 4.2.1.35). Catalysed by 3-isopropylmalate/(R)-2-methylmalate dehydratase large subunit: leuC; 3-isopropylmalate/(R)-2-methylmalate dehydratase small subunit: leuD.
4. D-erythro-3-Methylmalate <=> 2-Oxobutanoate. 2-Oxobutanoate + CO2 + NADH + H+ <=> D-erythro-3-Methylmalate + NAD+ (R00994, EC 1.1.1.85). Catalysed by 3-isopropylmalate dehydrogenase: leuB.

Betaine degradation, bacteria, betaine => pyruvate (module M00975, partly present)
1. Betaine <=> N,N-Dimethylglycine. Reaction R13016. No gene is listed for this step.
2. N,N-Dimethylglycine <=> Sarcosine. Reaction R01564 or R01565 or R13028. No gene is listed for this step.
3. Sarcosine <=> Glycine. Sarcosine + H2O + Oxygen <=> Glycine + Formaldehyde + Hydrogen peroxide (R00610, EC 1.5.3.1). Catalysed by sarcosine oxidase: solA (AB3U99_05130).
4. Glycine <=> L-Serine. Reaction R00945 (glyA), as in step 1 of module M00140.
5. L-Serine <=> Pyruvate. L-Serine <=> Pyruvate + Ammonia (R00220, EC 4.3.1.17, 4.3.1.19). Catalysed by L-serine dehydratase: sdaAB (AB3U99_09645), sdaAA (AB3U99_09650); threonine dehydratase: ilvA (AB3U99_13985), eutB (AB3U99_20400).

Guanine ribonucleotide degradation, GMP => Urate (module M00959, partly present)
1. GMP <=> Guanosine. GMP + H2O <=> Guanosine + Orthophosphate (R01227, EC 3.1.3.5). Catalysed by 5'/3'-nucleotidase: surE; 5'-nucleotidase / UDP-sugar diphosphatase: AB3U99_05445.
2. Guanosine <=> Guanine. Guanosine + Orthophosphate <=> Guanine + alpha-D-Ribose 1-phosphate (R02147, EC 2.4.2.1). Catalysed by purine-nucleoside phosphorylase: AB3U99_14825; purine-nucleoside phosphorylase: deoD; purine-nucleoside/S-methyl-5'-thioadenosine phosphorylase / adenosine deaminase: pgeF.
3. Guanine <=> Xanthine. Reaction R01676. No gene is listed for this step.
4. Xanthine <=> Urate. Reaction R02103 (AB3U99_11590, pucD, AB3U99_12255), as in step 7 of module M00958.

GDP-D-Rha4N biosynthesis, Fru-6P => GDP-D-Rha4N (module M01006, partly present)
1. D-Fructose 6-phosphate <=> D-Mannose 6-phosphate. D-Mannose 6-phosphate <=> D-Fructose 6-phosphate (R00772, EC 5.3.1.8). Catalysed by mannose-6-phosphate isomerase: manA (AB3U99_12980); mannose-1-phosphate guanylyltransferase / mannose-6-phosphate isomerase: AB3U99_21915.
2. D-Mannose 6-phosphate <=> D-Mannose 1-phosphate. Reaction R01818. No gene is listed for this step.
3. D-Mannose 1-phosphate <=> GDP-mannose. GTP + D-Mannose 1-phosphate <=> Diphosphate + GDP-mannose (R00885, EC 2.7.7.13). Catalysed by mannose-1-phosphate guanylyltransferase / mannose-6-phosphate isomerase: AB3U99_21915.
4. GDP-mannose <=> GDP-4-dehydro-6-deoxy-D-mannose. Reaction R00888 (gmd), as in step 1 of module M01016.
5. GDP-4-dehydro-6-deoxy-D-mannose <=> GDP-4-amino-4,6-dideoxy-alpha-D-mannose. Reaction R10460. No gene is listed for this step.

Assimilatory nitrate reduction, nitrate => ammonia (module M00531, partly present)
1. Nitrate <=> Nitrite. Reaction R00791 or R00794 or R00796 or R00798. No gene is listed for this step.
2. Nitrite <=> Ammonia. Ammonia + 3 NAD+ + 2 H2O <=> Nitrite + 3 NADH + 3 H+ (R00787, EC 1.7.1.4). Catalysed by nitrite reductase [NAD(P)H] small subunit: nirD (AB3U99_07650); nitrite reductase [NAD(P)H] large subunit: nirB (AB3U99_07645). Alternatively: Ammonia + 3 NADP+ + 2 H2O <=> Nitrite + 3 NADPH + 3 H+ (R00789, EC 1.7.1.4). Catalysed by nitrite reductase [NAD(P)H] small subunit: nirD; nitrite reductase [NAD(P)H] large subunit: nirB.

Glycogen degradation, glycogen => glucose-6P (module M00855, partly present)
1. Starch <=> D-Glucose 1-phosphate. Starch + Orthophosphate <=> Amylose + D-Glucose 1-phosphate (R02111, EC 2.4.1.1). Catalysed by glycogen phosphorylase: AB3U99_17790; pullulanase: pulA (AB3U99_17575).
2. D-Glucose 1-phosphate <=> D-Glucose 6-phosphate (R08639, EC 5.4.2.2). Catalysed by phosphoglucomutase: AB3U99_20020.

CDP-Abe biosynthesis, Glc-1P => CDP-Abe (module M01030, partly present)
1. D-Glucose 1-phosphate <=> CDP-glucose. CTP + D-Glucose 1-phosphate <=> Diphosphate + CDP-glucose (R00956, EC 2.7.7.33). Catalysed by glucose-1-phosphate cytidylyltransferase: AB3U99_07120.
2. CDP-glucose <=> CDP-4-dehydro-6-deoxy-D-glucose. CDP-glucose <=> CDP-4-dehydro-6-deoxy-D-glucose + H2O (R02426, EC 4.2.1.45). Catalysed by CDP-glucose 4,6-dehydratase: rfbG (AB3U99_07140).
3. CDP-4-dehydro-6-deoxy-D-glucose <=> CDP-4-dehydro-3,6-dideoxy-D-glucose. Reaction R03391 or R03392. No gene is listed for this step.
4. CDP-4-dehydro-3,6-dideoxy-D-glucose <=> CDP-abequose. Reaction R08711. No gene is listed for this step.

Further reactions
* (S)-3-Hydroxyhexadecanoyl-CoA <=> 3-Oxopalmitoyl-CoA. (S)-3-Hydroxyhexadecanoyl-CoA + NAD+ <=> 3-Oxopalmitoyl-CoA + NADH + H+ (R04737, EC 1.1.1.35). Catalysed by 3-hydroxyacyl-CoA dehydrogenase: AB3U99_18560.
* (S)-3-Hydroxytetradecanoyl-CoA <=> 3-Oxotetradecanoyl-CoA. (S)-3-Hydroxytetradecanoyl-CoA + NAD+ <=> 3-Oxotetradecanoyl-CoA + NADH (R04739, EC 1.1.1.35). Catalysed by 3-hydroxyacyl-CoA dehydrogenase: AB3U99_18560.
* (S)-3-Hydroxydodecanoyl-CoA <=> 3-Oxododecanoyl-CoA. (S)-3-Hydroxydodecanoyl-CoA + NAD+ <=> 3-Oxododecanoyl-CoA + NADH + H+ (R04741, EC 1.1.1.35). Catalysed by 3-hydroxyacyl-CoA dehydrogenase: AB3U99_18560.
* (S)-Hydroxydecanoyl-CoA <=> 3-Oxodecanoyl-CoA. (S)-Hydroxydecanoyl-CoA + NAD+ <=> 3-Oxodecanoyl-CoA + NADH + H+ (R04743, EC 1.1.1.35). Catalysed by 3-hydroxyacyl-CoA dehydrogenase: AB3U99_18560.
* (S)-3-Hydroxyoctanoyl-CoA <=> 3-Oxooctanoyl-CoA. (S)-3-Hydroxyoctanoyl-CoA + NAD+ <=> 3-Oxooctanoyl-CoA + NADH + H+ (R04745, EC 1.1.1.35). Catalysed by 3-hydroxyacyl-CoA dehydrogenase: AB3U99_18560.
* (S)-Hydroxyhexanoyl-CoA <=> 3-Oxohexanoyl-CoA. (S)-Hydroxyhexanoyl-CoA + NAD+ <=> 3-Oxohexanoyl-CoA + NADH + H+ (R04748, EC 1.1.1.35). Catalysed by 3-hydroxyacyl-CoA dehydrogenase: AB3U99_18560.
* (S)-3-Hydroxybutanoyl-CoA <=> Acetoacetyl-CoA. (S)-3-Hydroxybutanoyl-CoA + NAD+ <=> Acetoacetyl-CoA + NADH + H+ (R01975, EC 1.1.1.35). Catalysed by 3-hydroxyacyl-CoA dehydrogenase: AB3U99_18560.
* Catechol <=> 2-Hydroxymuconate semialdehyde. Catechol + Oxygen <=> 2-Hydroxymuconate semialdehyde (R00816, EC 1.13.11.2). Catalysed by catechol 2,3-dioxygenase: AB3U99_03225.
* 2-Hydroxymuconate <=> gamma-Oxalocrotonate (R03966, EC 5.3.2.6). Catalysed by 4-oxalocrotonate tautomerase: AB3U99_22790.
* Acetaldehyde <=> Acetyl-CoA. Acetaldehyde + CoA + NAD+ <=> Acetyl-CoA + NADH + H+ (R00228, EC 1.2.1.10). Catalysed by acetaldehyde dehydrogenase (acetylating): AB3U99_03075; acetaldehyde dehydrogenase / alcohol dehydrogenase: adhE (AB3U99_19330).
* 4-Methylcatechol <=> 2-Hydroxy-5-methyl-cis,cis-muconic semialdehyde. 4-Methylcatechol + Oxygen <=> 2-Hydroxy-5-methyl-cis,cis-muconic semialdehyde (R05295, EC 1.13.11.2). Catalysed by catechol 2,3-dioxygenase: AB3U99_03225.
* 2-Hydroxy-5-methyl-cis,cis-muconate <=> 2-Oxo-5-methyl-cis-muconate (R05389, EC 5.3.2.6). Catalysed by 4-oxalocrotonate tautomerase: AB3U99_22790.
* Phosphoenolpyruvate <=> Oxaloacetate. Orthophosphate + Oxaloacetate <=> H2O + Phosphoenolpyruvate + CO2 (R00345, EC 4.1.1.31). Catalysed by phosphoenolpyruvate carboxylase: ppc (AB3U99_13060).
* 2-Oxoglutarate <=> L-Glutamate. L-Glutamate + NADP+ + H2O <=> 2-Oxoglutarate + Ammonia + NADPH + H+ (R00248, EC 1.4.1.13, 1.4.1.4). Catalysed by glutamate dehydrogenase (NADP+): gdhA (AB3U99_07385); glutamate synthase (NADPH) large chain: gltB (AB3U99_12340); glutamate synthase (NADPH) small chain: gltD (AB3U99_12345), AB3U99_20150.
* 5'-Methylthioadenosine <=> 5-Methylthio-D-ribose. 5'-Methylthioadenosine + H2O <=> Adenine + 5-Methylthio-D-ribose (R01401, EC 3.2.2.9). Catalysed by adenosylhomocysteine nucleosidase: mtnN.
* 5'-Methylthioadenosine <=> S-Methyl-5-thio-D-ribose 1-phosphate. 5'-Methylthioadenosine + Orthophosphate <=> Adenine + S-Methyl-5-thio-D-ribose 1-phosphate (R01402, EC 2.4.2.28). Catalysed by purine-nucleoside/S-methyl-5'-thioadenosine phosphorylase / adenosine deaminase: pgeF.
* trans-Anhydromevalonate 5-phosphate <=> Isopentenyl phosphate. trans-Anhydromevalonate 5-phosphate <=> Isopentenyl phosphate + CO2 (R12895, EC 4.1.1.126). Catalysed by flavin prenyltransferase: AB3U99_20340.
* CTP + D-Ribitol 5-phosphate <=> CDP-ribitol. CTP + D-Ribitol 5-phosphate <=> Diphosphate + CDP-ribitol (R02921, EC 2.7.7.40). Catalysed by D-ribitol-5-phosphate cytidylyltransferase: AB3U99_19965.
* 5-Oxopentanoate <=> Glutarate. 5-Oxopentanoate + NAD+ + H2O <=> Glutarate + NADH + H+ (R02401, EC 1.2.1.20). Catalysed by succinate-semialdehyde dehydrogenase / glutarate-semialdehyde dehydrogenase: AB3U99_20065.
* L-Lysine <=> D-Lysine (R00460, EC 5.1.1.10). Catalysed by amino-acid racemase: AB3U99_03235.
* Hydroxypyruvate <=> D-Glycerate. D-Glycerate + NAD+ <=> Hydroxypyruvate + NADH + H+ (R01388, EC 1.1.1.26). Catalysed by glyoxylate reductase: AB3U99_20690.
* D-Glycerate <=> 2-Phospho-D-glycerate. D-Glycerate + ATP <=> 2-Phospho-D-glycerate + ADP (R08572, EC 2.7.1.165). Catalysed by glycerate 2-kinase: AB3U99_01735, AB3U99_09490, AB3U99_20820.
* 2-Phosphoglycolate <=> Glycolate. 2-Phosphoglycolate + H2O <=> Glycolate + Orthophosphate (R01334, EC 3.1.3.18). Catalysed by phosphoglycolate phosphatase: AB3U99_18940.
* Uridine <=> alpha-D-Ribose 1-phosphate. Uridine + Orthophosphate <=> Uracil + alpha-D-Ribose 1-phosphate (R01876, EC 2.4.2.2). Catalysed by pyrimidine-nucleoside phosphorylase: AB3U99_14820.
* 4-Hydroxybenzoate + all-trans-Polyprenyl diphosphate <=> 4-Hydroxy-3-polyprenylbenzoate. all-trans-Polyprenyl diphosphate + 4-Hydroxybenzoate <=> 4-Hydroxy-3-polyprenylbenzoate + Diphosphate (R05000, EC 2.5.1.39). Catalysed by 4-hydroxybenzoate polyprenyltransferase: AB3U99_20335.
* 4-Hydroxy-3-polyprenylbenzoate <=> 2-Polyprenylphenol. 2-Polyprenylphenol + CO2 <=> 4-Hydroxy-3-polyprenylbenzoate (R04985, EC 4.1.1.98). Catalysed by 4-hydroxy-3-polyprenylbenzoate decarboxylase: AB3U99_20330; flavin prenyltransferase: AB3U99_20340.
* 2-Methoxy-6-all-trans-polyprenyl-1,4-benzoquinol <=> 5-Methoxy-2-methyl-3-(all-trans-polyprenyl)benzene-1,4-diol. S-Adenosyl-L-methionine + 2-Methoxy-6-all-trans-polyprenyl-1,4-benzoquinol <=> S-Adenosyl-L-homocysteine + 5-Methoxy-2-methyl-3-(all-trans-polyprenyl)benzene-1,4-diol (R09737, EC 2.1.1.201). Catalysed by demethylmenaquinone methyltransferase / 2-methoxy-6-polyprenyl-1,4-benzoquinol methylase: AB3U99_14525.
* UDP-glucose <=> UDP-glucuronate. UDP-glucose + H2O + 2 NAD+ <=> UDP-glucuronate + 2 NADH + 2 H+ (R00286, EC 1.1.1.22). Catalysed by UDPglucose 6-dehydrogenase: AB3U99_20465, AB3U99_21910.
* D-Xylulose <=> D-Xylulose 5-phosphate. ATP + D-Xylulose <=> ADP + D-Xylulose 5-phosphate (R01639, EC 2.7.1.17). Catalysed by xylulokinase: xylB (AB3U99_16955).
* (3S)-3-Hydroxyadipyl-CoA <=> 3-Oxoadipyl-CoA. (3S)-3-Hydroxyadipyl-CoA + NAD+ <=> 3-Oxoadipyl-CoA + NADH + H+ (R06941, EC 1.1.1.157). Catalysed by 3-hydroxybutyryl-CoA dehydrogenase: AB3U99_07420.
* L-Leucine <=> 4-Methyl-2-oxopentanoate. L-Leucine + 2-Oxoglutarate <=> 4-Methyl-2-oxopentanoate + L-Glutamate (R01090, EC 2.6.1.42). Catalysed by branched-chain amino acid aminotransferase: AB3U99_12310.
* 4-Methyl-2-oxopentanoate + Thiamin diphosphate <=> 3-Methyl-1-hydroxybutyl-ThPP + CO2 (R07601, EC 1.2.4.4). Catalysed by 2-oxoisovalerate dehydrogenase E1 component subunit alpha: AB3U99_15280; 2-oxoisovalerate dehydrogenase E1 component subunit beta: AB3U99_15275.
* 3-Methyl-1-hydroxybutyl-ThPP + Enzyme N6-(lipoyl)lysine <=> [Dihydrolipoyllysine-residue (2-methylpropanoyl)transferase] S-(3-methylbutanoyl)dihydrolipoyllysine + Thiamin diphosphate (R07602, EC 1.2.4.4). Catalysed by 2-oxoisovalerate dehydrogenase E1 component subunit alpha: AB3U99_15280; 2-oxoisovalerate dehydrogenase E1 component subunit beta: AB3U99_15275.
* [Dihydrolipoyllysine-residue (2-methylpropanoyl)transferase] S-(3-methylbutanoyl)dihydrolipoyllysine <=> 3-Methylbutanoyl-CoA + Enzyme N6-(dihydrolipoyl)lysine. 3-Methylbutanoyl-CoA + Enzyme N6-(dihydrolipoyl)lysine <=> CoA + [Dihydrolipoyllysine-residue (2-methylpropanoyl)transferase] S-(3-methylbutanoyl)dihydrolipoyllysine (R04097, EC 2.3.1.168). Catalysed by 2-oxoisovalerate dehydrogenase E2 component (dihydrolipoyl transacylase): AB3U99_15270.
* Oxaloacetate <=> L-Aspartate. L-Aspartate + 2-Oxoglutarate <=> Oxaloacetate + L-Glutamate (R00355, EC 2.6.1.1). Catalysed by aspartate aminotransferase: AB3U99_14370.
* Indoleglycerol phosphate <=> Indole. Indoleglycerol phosphate <=> Indole + D-Glyceraldehyde 3-phosphate (R02340, EC 4.2.1.20). Catalysed by tryptophan synthase alpha chain: trpA; tryptophan synthase beta chain: trpB.
* Acetate <=> Acetyl-CoA. ATP + Acetate + CoA <=> AMP + Diphosphate + Acetyl-CoA (R00235, EC 6.2.1.1). Catalysed by acetyl-CoA synthetase: AB3U99_17375, acsA (AB3U99_23575).
* 5,10-Methylenetetrahydrofolate <=> 5-Methyltetrahydrofolate. 5-Methyltetrahydrofolate + NAD+ <=> 5,10-Methylenetetrahydrofolate + NADH + H+ (R07168, EC 1.5.1.54). Catalysed by methionine synthase / methylenetetrahydrofolate reductase (NADH): AB3U99_12050.
* 2-Oxo-3-hydroxy-4-phosphobutanoate <=> O-Phospho-4-hydroxy-L-threonine. O-Phospho-4-hydroxy-L-threonine + 2-Oxoglutarate <=> 2-Oxo-3-hydroxy-4-phosphobutanoate + L-Glutamate (R05085, EC 2.6.1.52). Catalysed by phosphoserine aminotransferase: serC.
* Thiamin monophosphate <=> Thiamine. Thiamin monophosphate + H2O <=> Thiamine + Orthophosphate (R02135, EC 3.1.3.1, 3.1.3.100). Catalysed by alkaline phosphatase: AB3U99_15420; ribosome biogenesis GTPase / thiamine phosphate phosphatase: rsgA (AB3U99_09615), rsgA (AB3U99_13940).
* Thiamine <=> Thiamin diphosphate. ATP + Thiamine <=> AMP + Thiamin diphosphate (R00619, EC 2.7.6.2). Catalysed by thiamine pyrophosphokinase: AB3U99_09620.
